Pathway: Microbial metabolism in diverse environments - Lactobacillus amylovorus 30SC
KEGG pathway lai01120
Organism: Lactobacillus amylovorus 30SC (Prokaryotes > Bacteria > Bacilli > Lactobacillus)
Genes are placed on KEGG's reference pathway by orthology. The organism may not use every step.
Class: Pathway map

## Pentose phosphate pathway, oxidative phase, glucose-6P => ribulose-5P (module M00006, complete in this genome)
(1) beta-D-Glucose 6-phosphate <=> D-Glucono-1,5-lactone 6-phosphate. beta-D-Glucose 6-phosphate + NADP+ <=> D-Glucono-1,5-lactone 6-phosphate + NADPH + H+ (R02736, EC 1.1.1.363, 1.1.1.49). Catalysed by glucose-6-phosphate 1-dehydrogenase: LAC30SC_02100. Alternatively: beta-D-Glucose 6-phosphate + NAD+ <=> D-Glucono-1,5-lactone 6-phosphate + NADH + H+ (R10907, EC 1.1.1.363). Catalysed by glucose-6-phosphate 1-dehydrogenase: LAC30SC_02100.
(2) D-Glucono-1,5-lactone 6-phosphate <=> 6-Phospho-D-gluconate. D-Glucono-1,5-lactone 6-phosphate + H2O <=> 6-Phospho-D-gluconate (R02035, EC 3.1.1.31). Catalysed by 6-phosphogluconolactonase: LAC30SC_03270.
(3) 6-Phospho-D-gluconate <=> D-Ribulose 5-phosphate. 6-Phospho-D-gluconate + NADP+ <=> D-Ribulose 5-phosphate + CO2 + NADPH + H+ (R01528, EC 1.1.1.44). Catalysed by 6-phosphogluconate dehydrogenase: LAC30SC_10660. Alternatively: 6-Phospho-D-gluconate + NAD+ <=> D-Ribulose 5-phosphate + CO2 + NADH + H+ (R10221, EC 1.1.1.343). Catalysed by 6-phosphogluconate dehydrogenase: LAC30SC_10660.

## Phosphate acetyltransferase-acetate kinase pathway, acetyl-CoA => acetate (module M00579, complete in this genome)
(1) Acetyl-CoA <=> Acetyl phosphate. Acetyl-CoA + Orthophosphate <=> CoA + Acetyl phosphate (R00230, EC 2.3.1.8). Catalysed by phosphate acetyltransferase: eutD (LAC30SC_03535).
(2) Acetyl phosphate <=> Acetate. ATP + Acetate <=> ADP + Acetyl phosphate (R00315, EC 2.7.2.1). Catalysed by acetate kinase: LAC30SC_02415, LAC30SC_03720, LAC30SC_10185.

## Pentose phosphate pathway (Pentose phosphate cycle) (module M00004, partly present)
(1) beta-D-Glucose 6-phosphate <=> D-Glucono-1,5-lactone 6-phosphate. Reaction R02736 (LAC30SC_02100), as in step 1 of module M00006. Alternatively: Reaction R10907 (LAC30SC_02100), as in step 1 of module M00006.
(2) D-Glucono-1,5-lactone 6-phosphate <=> 6-Phospho-D-gluconate. Reaction R02035 (LAC30SC_03270), as in step 2 of module M00006.
(3) 6-Phospho-D-gluconate <=> D-Ribulose 5-phosphate. Reaction R01528 (LAC30SC_10660), as in step 3 of module M00006. Alternatively: Reaction R10221 (LAC30SC_10660), as in step 3 of module M00006.
(4) D-Ribulose 5-phosphate <=> D-Xylulose 5-phosphate (R01529, EC 5.1.3.1). Catalysed by ribulose-phosphate 3-epimerase: LAC30SC_07355.
(5) From the product of step 3: D-Ribulose 5-phosphate <=> D-Ribose 5-phosphate. D-Ribose 5-phosphate <=> D-Ribulose 5-phosphate (R01056, EC 5.3.1.6). Catalysed by ribose 5-phosphate isomerase A: LAC30SC_02995.
(6) D-Ribose 5-phosphate + D-Xylulose 5-phosphate <=> Sedoheptulose 7-phosphate + D-Glyceraldehyde 3-phosphate. Reaction R01641. No gene is listed for this step.
(7) Sedoheptulose 7-phosphate + D-Glyceraldehyde 3-phosphate <=> D-Erythrose 4-phosphate + D-Fructose 6-phosphate. Reaction R08575. No gene is listed for this step.
(8) D-Erythrose 4-phosphate + D-Xylulose 5-phosphate <=> D-Fructose 6-phosphate + D-Glyceraldehyde 3-phosphate. Reaction R01067. No gene is listed for this step.
(9) D-Fructose 6-phosphate <=> alpha-D-Glucose 6-phosphate. alpha-D-Glucose 6-phosphate <=> D-Fructose 6-phosphate (R13199, EC 5.3.1.9). Catalysed by glucose-6-phosphate isomerase: pgi (LAC30SC_03765).
(10) alpha-D-Glucose 6-phosphate <=> beta-D-Glucose 6-phosphate (R02739, EC 5.3.1.9). Catalysed by glucose-6-phosphate isomerase: pgi.

## Reductive pentose phosphate cycle (Calvin cycle) (module M00165, partly present)
(1) CO2 + D-Ribulose 1,5-bisphosphate <=> 3-Phospho-D-glycerate. Reaction R00024. No gene is listed for this step.
(2) 3-Phospho-D-glycerate <=> 3-Phospho-D-glyceroyl phosphate. ATP + 3-Phospho-D-glycerate <=> ADP + 3-Phospho-D-glyceroyl phosphate (R01512, EC 2.7.2.3). Catalysed by phosphoglycerate kinase: pgk (LAC30SC_03495).
(3) 3-Phospho-D-glyceroyl phosphate <=> D-Glyceraldehyde 3-phosphate. D-Glyceraldehyde 3-phosphate + Orthophosphate + NAD+ <=> 3-Phospho-D-glyceroyl phosphate + NADH + H+ (R01061, EC 1.2.1.12). Catalysed by glyceraldehyde 3-phosphate dehydrogenase (phosphorylating): LAC30SC_03490.
(4) D-Glyceraldehyde 3-phosphate <=> Glycerone phosphate (R01015, EC 5.3.1.1). Catalysed by triosephosphate isomerase (TIM): tpiA (LAC30SC_03500).
(5) D-Glyceraldehyde 3-phosphate + Glycerone phosphate <=> D-Fructose 1,6-bisphosphate. D-Fructose 1,6-bisphosphate <=> Glycerone phosphate + D-Glyceraldehyde 3-phosphate (R01068, EC 4.1.2.13). Catalysed by fructose-bisphosphate aldolase, class II: LAC30SC_08645.
(6) D-Fructose 1,6-bisphosphate <=> D-Fructose 6-phosphate. Reaction R00762. No gene is listed for this step.
(7) D-Fructose 6-phosphate + D-Glyceraldehyde 3-phosphate <=> D-Erythrose 4-phosphate + D-Xylulose 5-phosphate. Reaction R01067. No gene is listed for this step.
(8) D-Erythrose 4-phosphate + Glycerone phosphate <=> Sedoheptulose 1,7-bisphosphate. Sedoheptulose 1,7-bisphosphate <=> Glycerone phosphate + D-Erythrose 4-phosphate (R01829, EC 4.1.2.13). Catalysed by fructose-bisphosphate aldolase, class II: LAC30SC_08645.
(9) From the product of step 7: D-Erythrose 4-phosphate + D-Fructose 6-phosphate <=> Sedoheptulose 7-phosphate + D-Glyceraldehyde 3-phosphate. Reaction R08575. No gene is listed for this step.
(10) From the product of step 8: Sedoheptulose 1,7-bisphosphate <=> Sedoheptulose 7-phosphate. Reaction R01845. No gene is listed for this step.
(11) Sedoheptulose 7-phosphate + D-Glyceraldehyde 3-phosphate <=> D-Ribose 5-phosphate + D-Xylulose 5-phosphate. Reaction R01641. No gene is listed for this step.
(12) D-Ribose 5-phosphate <=> D-Ribulose 5-phosphate. Reaction R01056 (LAC30SC_02995), as in step 5 of module M00004.
(13) From the product of step 11: D-Xylulose 5-phosphate <=> D-Ribulose 5-phosphate. Reaction R01529 (LAC30SC_07355), as in step 4 of module M00004.
(14) D-Ribulose 5-phosphate <=> D-Ribulose 1,5-bisphosphate. Reaction R01523. No gene is listed for this step.

## C4-dicarboxylic acid cycle, phosphoenolpyruvate carboxykinase type (module M00170, partly present)
(1) Phosphoenolpyruvate <=> Oxaloacetate. Orthophosphate + Oxaloacetate <=> H2O + Phosphoenolpyruvate + CO2 (R00345, EC 4.1.1.31). Catalysed by phosphoenolpyruvate carboxylase: LAC30SC_05825.
(2) Oxaloacetate <=> L-Aspartate. Reaction R00355. No gene is listed for this step.
(3) L-Aspartate <=> Oxaloacetate. Reaction R00355. No gene is listed for this step.
(4) Oxaloacetate <=> Phosphoenolpyruvate. ATP + Oxaloacetate <=> ADP + Phosphoenolpyruvate + CO2 (R00341, EC 4.1.1.49). Catalysed by phosphoenolpyruvate carboxykinase (ATP): LAC30SC_02435.

## Further reactions
  Acetyl-CoA <=> Malonyl-CoA. ATP + Acetyl-CoA + HCO3- <=> ADP + Orthophosphate + Malonyl-CoA (R00742, EC 6.4.1.2). Catalysed by acetyl-CoA carboxylase, biotin carboxylase subunit: LAC30SC_08720; acetyl-CoA carboxylase carboxyl transferase subunit alpha: LAC30SC_08710; acetyl-CoA carboxylase carboxyl transferase subunit beta: LAC30SC_08715; acetyl-CoA carboxylase biotin carboxyl carrier protein: LAC30SC_08730.
  Fumarate <=> (S)-Malate. (S)-Malate <=> Fumarate + H2O (R01082, EC 4.2.1.2). Catalysed by fumarate hydratase, class II: fumC (LAC30SC_04550).
  Acetoacetyl-CoA <=> Acetyl-CoA. 2 Acetyl-CoA <=> CoA + Acetoacetyl-CoA (R00238, EC 2.3.1.9). Catalysed by acetyl-CoA C-acetyltransferase: LAC30SC_03140.
  2-Hydroxymuconate <=> gamma-Oxalocrotonate (R03966, EC 5.3.2.6). Catalysed by 4-oxalocrotonate tautomerase: LAC30SC_07480.
  Acetaldehyde <=> Acetyl-CoA. Acetaldehyde + CoA + NAD+ <=> Acetyl-CoA + NADH + H+ (R00228, EC 1.2.1.10). Catalysed by acetaldehyde dehydrogenase / alcohol dehydrogenase: LAC30SC_02385.
  2-Hydroxy-5-methyl-cis,cis-muconate <=> 2-Oxo-5-methyl-cis-muconate (R05389, EC 5.3.2.6). Catalysed by 4-oxalocrotonate tautomerase: LAC30SC_07480.
  5-Oxopentanoate <=> Glutarate. 5-Oxopentanoate + NAD+ + H2O <=> Glutarate + NADH + H+ (R02401, EC 1.2.1.20). Catalysed by succinate-semialdehyde dehydrogenase / glutarate-semialdehyde dehydrogenase: LAC30SC_08855.
  Glycine <=> L-Serine. 5,10-Methylenetetrahydrofolate + Glycine + H2O <=> Tetrahydrofolate + L-Serine (R00945, EC 2.1.2.1). Catalysed by glycine hydroxymethyltransferase: glyA (LAC30SC_01210).
  D-Glycerate <=> 2-Phospho-D-glycerate. D-Glycerate + ATP <=> 2-Phospho-D-glycerate + ADP (R08572, EC 2.7.1.165). Catalysed by glycerate 2-kinase: LAC30SC_03620.
  2-Phospho-D-glycerate <=> Phosphoenolpyruvate. 2-Phospho-D-glycerate <=> Phosphoenolpyruvate + H2O (R00658, EC 4.2.1.11). Catalysed by enolase 1/2/3: eno (LAC30SC_02650), eno (LAC30SC_04490).
  4-Methylbenzyl alcohol <=> p-Tolualdehyde. 4-Methylbenzyl alcohol + NAD+ <=> p-Tolualdehyde + NADH + H+ (R05282, EC 1.1.1.90). Catalysed by aryl-alcohol dehydrogenase: LAC30SC_04355.
  2-Methylbenzyl alcohol <=> 2-Methylbenzaldehyde. 2-Methylbenzyl alcohol + NAD+ <=> 2-Methylbenzaldehyde + NADH + H+ (R05348, EC 1.1.1.90). Catalysed by aryl-alcohol dehydrogenase: LAC30SC_04355.
  3-Methylbenzyl alcohol <=> 3-Methylbenzaldehyde. 3-Methylbenzyl alcohol + NAD+ <=> 3-Methylbenzaldehyde + NADH + H+ (R05347, EC 1.1.1.90). Catalysed by aryl-alcohol dehydrogenase: LAC30SC_04355.
  Formate + Tetrahydrofolate <=> 10-Formyltetrahydrofolate. Tetrahydrofolate + Formate + ATP <=> ADP + Orthophosphate + 10-Formyltetrahydrofolate (R00943, EC 6.3.4.3). Catalysed by formate--tetrahydrofolate ligase: LAC30SC_06145, LAC30SC_08480.
  10-Formyltetrahydrofolate <=> 5,10-Methenyltetrahydrofolate. 5,10-Methenyltetrahydrofolate + H2O <=> 10-Formyltetrahydrofolate + H+ (R01655, EC 3.5.4.9). Catalysed by methylenetetrahydrofolate dehydrogenase (NADP+) / methenyltetrahydrofolate cyclohydrolase: LAC30SC_07435.
  5,10-Methenyltetrahydrofolate <=> 5,10-Methylenetetrahydrofolate. 5,10-Methylenetetrahydrofolate + NADP+ <=> 5,10-Methenyltetrahydrofolate + NADPH (R01220, EC 1.5.1.5). Catalysed by methylenetetrahydrofolate dehydrogenase (NADP+) / methenyltetrahydrofolate cyclohydrolase: LAC30SC_07435.
  D-Galactonate <=> 2-Dehydro-3-deoxy-D-galactonate. D-Galactonate <=> 2-Dehydro-3-deoxy-D-galactonate + H2O (R03033, EC 4.2.1.6). Catalysed by galactonate dehydratase: LAC30SC_10585.
  L-Aspartate <=> 4-Phospho-L-aspartate. ATP + L-Aspartate <=> ADP + 4-Phospho-L-aspartate (R00480, EC 2.7.2.4). Catalysed by aspartate kinase: LAC30SC_04270.
  4-Phospho-L-aspartate <=> L-Aspartate 4-semialdehyde. L-Aspartate 4-semialdehyde + Orthophosphate + NADP+ <=> 4-Phospho-L-aspartate + NADPH + H+ (R02291, EC 1.2.1.11). Catalysed by aspartate-semialdehyde dehydrogenase: LAC30SC_04305.
  2-Dehydro-3-deoxy-6-phospho-D-gluconate <=> Pyruvate + D-Glyceraldehyde 3-phosphate. 2-Dehydro-3-deoxy-6-phospho-D-gluconate <=> D-Glyceraldehyde 3-phosphate + Pyruvate (R05605, EC 4.1.2.14). Catalysed by 2-dehydro-3-deoxyphosphogluconate aldolase / (4S)-4-hydroxy-2-oxoglutarate aldolase: LAC30SC_10605.
  D-Fructose 6-phosphate <=> D-Fructose 1,6-bisphosphate. ATP + D-Fructose 6-phosphate <=> ADP + D-Fructose 1,6-bisphosphate (R00756, EC 2.7.1.11). Catalysed by 6-phosphofructokinase 1: LAC30SC_04805.
  Benzyl alcohol <=> Benzaldehyde. Benzyl alcohol + NAD+ <=> Benzaldehyde + NADH + H+ (R01763, EC 1.1.1.90). Catalysed by aryl-alcohol dehydrogenase: LAC30SC_04355.
  Pyruvate <=> Phosphoenolpyruvate. ATP + Pyruvate <=> ADP + Phosphoenolpyruvate (R00200, EC 2.7.1.40). Catalysed by pyruvate kinase: LAC30SC_04810.
  Succinate semialdehyde <=> Succinate. Succinate semialdehyde + NAD+ + H2O <=> Succinate + NADH + H+ (R00713, EC 1.2.1.16). Catalysed by succinate-semialdehyde dehydrogenase / glutarate-semialdehyde dehydrogenase: LAC30SC_08855.
  Succinate semialdehyde <=> Succinate. Succinate semialdehyde + NADP+ + H2O <=> Succinate + NADPH + H+ (R00714, EC 1.2.1.16, 1.2.1.79). Catalysed by succinate-semialdehyde dehydrogenase / glutarate-semialdehyde dehydrogenase: LAC30SC_08855.
  D-Fructose 6-phosphate <=> D-Erythrose 4-phosphate. D-Fructose 6-phosphate + Orthophosphate <=> Acetyl phosphate + D-Erythrose 4-phosphate + H2O (R00761, EC 4.1.2.22). Catalysed by xylulose-5-phosphate/fructose-6-phosphate phosphoketolase: LAC30SC_03030.
  D-Ribose 5-phosphate <=> 5-Phospho-alpha-D-ribose 1-diphosphate. ATP + D-Ribose 5-phosphate <=> AMP + 5-Phospho-alpha-D-ribose 1-diphosphate (R01049, EC 2.7.6.1). Catalysed by ribose-phosphate pyrophosphokinase: LAC30SC_00605, LAC30SC_01075.
  L-Serine <=> O-Acetyl-L-serine. L-Serine + Acetyl-CoA <=> O-Acetyl-L-serine + CoA (R00586, EC 2.3.1.30). Catalysed by serine O-acetyltransferase: LAC30SC_06930.
  Hydrogen sulfide + O-Acetyl-L-serine <=> Acetate + L-Cysteine. O-Acetyl-L-serine + Hydrogen sulfide <=> L-Cysteine + Acetate (R00897, EC 2.5.1.47). Catalysed by cysteine synthase: LAC30SC_06935.
  L-Serine <=> 5,10-Methylenetetrahydromethanopterin. L-Serine + 5,6,7,8-Tetrahydromethanopterin <=> 5,10-Methylenetetrahydromethanopterin + Glycine + H2O (R09099, EC 2.1.2.1). Catalysed by glycine hydroxymethyltransferase: glyA.
  2-Phospho-D-glycerate <=> 3-Phospho-D-glycerate (R01518, EC 5.4.2.11). Catalysed by 2,3-bisphosphoglycerate-dependent phosphoglycerate mutase: gpmA (LAC30SC_00880), LAC30SC_01685, LAC30SC_05750.
  alpha-D-Glucose 6-phosphate <=> beta-D-Fructose 6-phosphate (R02740, EC 5.3.1.9). Catalysed by glucose-6-phosphate isomerase: pgi.
  D-Gluconic acid <=> 6-Phospho-D-gluconate. ATP + D-Gluconic acid <=> ADP + 6-Phospho-D-gluconate (R01737, EC 2.7.1.12). Catalysed by gluconokinase: LAC30SC_01750.
  L-Aspartate 4-semialdehyde <=> (2S,4S)-4-Hydroxy-2,3,4,5-tetrahydrodipicolinate. L-Aspartate 4-semialdehyde + Pyruvate <=> (2S,4S)-4-Hydroxy-2,3,4,5-tetrahydrodipicolinate + H2O (R10147, EC 4.3.3.7). Catalysed by 4-hydroxy-tetrahydrodipicolinate synthase: LAC30SC_04290.
  Ammonia <=> L-Glutamine. ATP + L-Glutamate + Ammonia <=> ADP + Orthophosphate + L-Glutamine (R00253, EC 6.3.1.2). Catalysed by glutamine synthetase: LAC30SC_08150.
  3'-Phosphoadenylyl sulfate <=> Adenylyl sulfate. 3'-Phosphoadenylyl sulfate + H2O <=> Adenylyl sulfate + Orthophosphate (R00508, EC 3.1.3.7). Catalysed by bifunctional oligoribonuclease and PAP phosphatase NrnA: LAC30SC_02110.
  Carbamoyl phosphate <=> Ammonia + CO2. ATP + Ammonia + HCO3- <=> ADP + Carbamoyl phosphate + H2O (R00150, EC 2.7.2.2). Catalysed by carbamate kinase: LAC30SC_06895.
  D-Glucose 1-phosphate <=> UDP-glucose. UTP + D-Glucose 1-phosphate <=> Diphosphate + UDP-glucose (R00289, EC 2.7.7.9). Catalysed by UTP--glucose-1-phosphate uridylyltransferase: LAC30SC_03135, LAC30SC_09285.
  (R)-Lactate <=> Pyruvate. (R)-Lactate + NAD+ <=> Pyruvate + NADH + H+ (R00704, EC 1.1.1.28). Catalysed by D-lactate dehydrogenase: LAC30SC_00235.
  Ethanol <=> Acetaldehyde. Ethanol + NAD+ <=> Acetaldehyde + NADH + H+ (R00754, EC 1.1.1.1). Catalysed by acetaldehyde dehydrogenase / alcohol dehydrogenase: LAC30SC_02385.
  D-Fructose 1-phosphate <=> Glycerone phosphate. D-Fructose 1-phosphate <=> Glycerone phosphate + D-Glyceraldehyde (R02568, EC 4.1.2.13). Catalysed by fructose-bisphosphate aldolase, class II: LAC30SC_08645.
  alpha-D-Glucose <=> beta-D-Glucose (R01602, EC 5.1.3.3). Catalysed by aldose 1-epimerase: LAC30SC_08055.
  D-Glucose 1-phosphate <=> alpha-D-Glucose 6-phosphate (R00959, EC 5.4.2.2). Catalysed by phosphoglucomutase: LAC30SC_03430.
  Butanal <=> Butanoyl-CoA. Butanal + CoA + NAD+ <=> Butanoyl-CoA + NADH + H+ (R01172, EC 1.2.1.10). Catalysed by acetaldehyde dehydrogenase / alcohol dehydrogenase: LAC30SC_02385.
  Benzoyl phosphate <=> Benzoate. Benzoyl phosphate + H2O <=> Benzoate + Orthophosphate (R01421, EC 3.6.1.7). Catalysed by acylphosphatase: LAC30SC_08255.
  L-Homoserine <=> O-Phospho-L-homoserine. ATP + L-Homoserine <=> ADP + O-Phospho-L-homoserine (R01771, EC 2.7.1.39). Catalysed by homoserine kinase: LAC30SC_06770.
  O-Phospho-L-homoserine <=> L-Threonine. O-Phospho-L-homoserine + H2O <=> L-Threonine + Orthophosphate (R01466, EC 4.2.3.1). Catalysed by threonine synthase: LAC30SC_06785.
  (S)-Lactate <=> Pyruvate. (S)-Lactate + NAD+ <=> Pyruvate + NADH + H+ (R00703, EC 1.1.1.27). Catalysed by L-lactate dehydrogenase: LAC30SC_01270, ldh (LAC30SC_04560), LAC30SC_08225.
  LL-2,6-Diaminoheptanedioate <=> meso-2,6-Diaminoheptanedioate (R02735, EC 5.1.1.7). Catalysed by diaminopimelate epimerase: dapF (LAC30SC_04265).
  meso-2,6-Diaminoheptanedioate <=> L-Lysine. meso-2,6-Diaminoheptanedioate <=> L-Lysine + CO2 (R00451, EC 4.1.1.20). Catalysed by diaminopimelate decarboxylase: LAC30SC_04275.
  D-Fructose <=> D-Fructose 1-phosphate. Protein N(pi)-phospho-L-histidine + D-Fructose <=> Protein histidine + D-Fructose 1-phosphate (R03232, EC 2.7.1.202). Catalysed by fructose PTS system EIIBC or EIIC component: LAC30SC_09640.
  2-Carboxy-2,5-dihydro-5-oxofuran-2-acetate <=> 2-Oxo-2,3-dihydrofuran-5-acetate. 2-Carboxy-2,5-dihydro-5-oxofuran-2-acetate <=> 2-Oxo-2,3-dihydrofuran-5-acetate + CO2 (R03470, EC 4.1.1.44). Catalysed by 4-carboxymuconolactone decarboxylase: LAC30SC_02420.
  2,3,4,5-Tetrahydrodipicolinate <=> (2S,4S)-4-Hydroxy-2,3,4,5-tetrahydrodipicolinate. 2,3,4,5-Tetrahydrodipicolinate + NAD+ + H2O <=> (2S,4S)-4-Hydroxy-2,3,4,5-tetrahydrodipicolinate + NADH + H+ (R04198, EC 1.17.1.8). Catalysed by 4-hydroxy-tetrahydrodipicolinate reductase: LAC30SC_04295.
  2,3,4,5-Tetrahydrodipicolinate <=> (2S,4S)-4-Hydroxy-2,3,4,5-tetrahydrodipicolinate. 2,3,4,5-Tetrahydrodipicolinate + NADP+ + H2O <=> (2S,4S)-4-Hydroxy-2,3,4,5-tetrahydrodipicolinate + NADPH + H+ (R04199, EC 1.17.1.8). Catalysed by 4-hydroxy-tetrahydrodipicolinate reductase: LAC30SC_04295.
  trans-3-Chloro-2-propene-1-ol <=> trans-3-Chloroallyl aldehyde. trans-3-Chloro-2-propene-1-ol + NAD+ <=> trans-3-Chloroallyl aldehyde + NADH + H+ (R05233, EC 1.1.1.1). Catalysed by acetaldehyde dehydrogenase / alcohol dehydrogenase: LAC30SC_02385.
  cis-3-Chloro-2-propene-1-ol <=> cis-3-Chloroallyl aldehyde. cis-3-Chloro-2-propene-1-ol + NAD+ <=> cis-3-Chloroallyl aldehyde + NADH + H+ (R05234, EC 1.1.1.1). Catalysed by acetaldehyde dehydrogenase / alcohol dehydrogenase: LAC30SC_02385.
  1-Hydroxymethylnaphthalene <=> 1-Naphthaldehyde. 1-Hydroxymethylnaphthalene + NAD+ <=> 1-Naphthaldehyde + NADH + H+ (R06917, EC 1.1.1.1). Catalysed by acetaldehyde dehydrogenase / alcohol dehydrogenase: LAC30SC_02385.
  (2-Naphthyl)methanol <=> 2-Naphthaldehyde. (2-Naphthyl)methanol + NAD+ <=> 2-Naphthaldehyde + NADH + H+ (R06927, EC 1.1.1.1). Catalysed by acetaldehyde dehydrogenase / alcohol dehydrogenase: LAC30SC_02385.
  scyllo-Inositol <=> 2,4,6/3,5-Pentahydroxycyclohexanone. scyllo-Inositol + NADP+ <=> 2,4,6/3,5-Pentahydroxycyclohexanone + NADPH + H+ (R09954, EC 1.1.1.-). Catalysed by scyllo-inositol 2-dehydrogenase (NADP+): LAC30SC_00865, LAC30SC_05720.

## Modules complete in this genome
  Pentose phosphate pathway, oxidative phase, glucose-6P => ribulose-5P (M00006)
  Phosphate acetyltransferase-acetate kinase pathway, acetyl-CoA => acetate (M00579)
